One subsystem of AGORA2 Enterococcus faecium E1904, a genome-scale metabolic model of Enterococcus faecium E1904, version 2.01: 7 reactions and 3 genes.

- Arabinotriose + 2 H2O → 3 L-arabinose in the extracellular space. arabinotriose arabinosidase (EC 3.2.1.55), encoded by OK7_RS20465 or OK7_RS20440.
- H2O + Melibiose → D-Galactose + D-glucose in the cytosol. a-galactosidase (melibiose) (EC 3.2.1.22), encoded by OK7_RS17140.
- H2O + Stachyose ⇌ D-Galactose + Raffinose in the cytosol. a-galactosidase (stachyose) (EC 3.2.1.22), encoded by OK7_RS17140.
- H2O + Raffinose → D-Galactose + Sucrose in the cytosol. Raffinose galactohydrolase (EC 3.2.1.22), encoded by OK7_RS17140.
- 2 H2O + Kestose (2 fru, 1 glc inulin-type fructo-oligosaccharide) → 2 D-Fructose + D-glucose in the extracellular space. Beta-2-1 fructan degradation, extracellular (EC 3.2.1.65), no gene assigned.
- 4 H2O + Kestopentaose (4 fru, 1 glc inulin-type fructo-oligosaccharide) → 4 D-Fructose + D-glucose in the extracellular space. Beta-2-1 fructan degradation, extracellular (EC 3.2.1.65), no gene assigned.
- 3 H2O + Kestotetraose (3 fru, 1 glc inulin-type fructo-oligosaccharide) → 3 D-Fructose + D-glucose in the extracellular space. Beta-2-1 fructan degradation, extracellular (EC 3.2.1.65), no gene assigned.

Genes: OK7_RS20465, OK7_RS20440, OK7_RS17140

Subsystem: Plant polysaccharide degradation